Unassigned in Klebsiella pneumoniae UHKPC01
Subsystem of AGORA2 Klebsiella pneumoniae UHKPC01, a genome-scale metabolic model of Klebsiella pneumoniae UHKPC01, version 2.01. It holds 6 reactions and 14 genes.
Reactions are grouped by the subsystem they have in other AGORA2 strains.

1. Oxaloacetate Decarboxylase (OAADC), EC 1.1.1.38, 1.1.1.40, 4.1.1.-, 4.1.1.3
   H+ + Oxaloacetate -> CO2 + Pyruvate  (cytoplasm)
   Genes: HK56_RS13795 or HK56_RS13790 or HK56_RS13785

2. Propanoate:CoA ligase (AMP-forming) irreversible (r0318i)
   ATP + H+ + Propionate -> Propinol adenylate + Diphosphate  (cytoplasm)
   Genes: HK56_RS09750 or WP_002885145.1

3. Propinol Adenylate:Coa Ligase (AMP-Forming) Ec:6.2.1.17 Ec:6.2.1.1 (r0220)
   Propinol adenylate + CoA <-> AMP + H+ + Propanoyl-CoA  (cytoplasm)
   Genes: WP_002885145.1 or HK56_RS09750

4. ATP:(R)-Glycerate 3-Phosphotransferase Ec:2.7.1.31 (r0339)
   ATP + D-glycerate -> 3-Phospho-D-glycerate + ADP + H+  (cytoplasm)
   Genes: HK56_RS10855 or WP_002904836.1 or WP_002915222.1 or HK56_RS00995 or HK56_RS23915 or HK56_RS07110 or WP_002907739.1 or HK56_RS10370

5. Isocitrate:NADP+ Oxidoreductase (Decarboxylating) Ec:1.1.1.42 (r0422)
   Isocitrate + NADP+ <-> oxalatosuccinate(3-) + H+ + NADPH  (cytoplasm)
   Genes: HK56_RS04115

6. Oxalosuccinate:NADP+ Oxidoreductase (Decarboxylating) Ec:1.1.1.42 (r0082)
   oxalatosuccinate(3-) + H+ -> 2-Oxoglutarate + CO2  (cytoplasm)
   Genes: HK56_RS04115

Genes: HK56_RS13795, HK56_RS13790, HK56_RS13785, HK56_RS04115, WP_002885145.1, HK56_RS09750, HK56_RS10855, WP_002904836.1, WP_002915222.1, HK56_RS00995, HK56_RS23915, HK56_RS07110, WP_002907739.1, HK56_RS10370